Path2Models BMID000000141547: Carbon fixation pathways in prokaryotes
Organism: Bacillus subtilis subsp. subtilis str. RO-NN-1
29 reactions and 53 genes.
The model assigns no subsystems; reactions are grouped by the KEGG pathway of their KEGG reaction, so a group may be only a fragment of its pathway. Arrows are two-way because the pipeline did not curate directions.

reaction | equation | compartment | EC | gene rule | PMID
MNXR4958_i: Succinate:CoA ligase (ADP-forming) | ADP + phosphate + succinyl-CoA(5-) <=> CoA + succinate(2-) + ATP | intracellular | 6.2.1.4, 6.2.1.5 | I33_1795 or I33_1796 | -
MNXR55430_i: Succinate:(acceptor) oxidoreductase | H(+) + succinate(2-) + FAD <=> H(+) + FADH2 + fumarate(2-) | intracellular | 1.3.5.1, 1.3.99.1 | I33_2897 or I33_2898 or I33_2899 | -
MNXR2338_i: (S)-malate hydro-lyase (fumarate-forming) | H2O + fumarate(2-) <=> (S)-malate | intracellular | 4.2.1.2 | I33_3413 | -
MNXR3464_i: (S)-malate:NAD+ oxidoreductase | H(+) + NADH(2-) + oxaloacetate <=> NAD(+) + (S)-malate | intracellular | 1.1.1.299, 1.1.1.37, 1.1.1.38 | I33_2970 | -
MNXR14596_i: succinyl-CoA:malate CoA-transferase | succinyl-CoA(5-) + (S)-malate <=> (S)-malyl-CoA + succinate(2-) | intracellular | 2.8.3.- | I33_1795 or I33_1796 | -
MNXR2899_i: (S)-3-Hydroxybutanoyl-CoA:NAD+ oxidoreductase | H(+) + NADH(2-) + acetoacetyl-CoA(4-) <=> (S)-3-hydroxybutanoyl-CoA(4-) + NAD(+) | intracellular | 1.1.1.157, 1.1.1.211, 1.1.1.35 | I33_3392 or I33_2494 | -
MNXR1863_i: (S)-3-Hydroxybutanoyl-CoA hydro-lyase | H2O + crotonoyl-CoA(4-) <=> (S)-3-hydroxybutanoyl-CoA(4-) | intracellular | 4.2.1.-, 4.2.1.116, 4.2.1.17, 4.2.1.55 | I33_2909 | -
MNXR30609_i: isocitrate hydro-lyase (cis-aconitate-forming) | H2O + cis-aconitate(3-) <=> isocitrate(3-) | intracellular | 4.2.1.3 | I33_2012 | -
MNXR31729_i: Isocitrate:NADP+ oxidoreductase (decarboxylating) | CO(2) + 2-oxoglutarate + NADPH <=> NADP(+) + isocitrate(3-) | intracellular | 1.1.1.42 | I33_2971 | -
MNXR8994_i: 3-oxopropanoate:NADP+ oxidoreductase (CoA-malonylating) | H(+) + malonyl-CoA(5-) + NADPH <=> CoA + 3-oxopropanoate + NADP(+) | intracellular | 1.2.1.-, 1.2.1.18, 1.2.1.75 | I33_4145 | -
MNXR3642_i: 5,10-methylenetetrahydrofolate:NADP+ oxidoreductase | (6R)-5,10-methylenetetrahydrofolate + NADP(+) <=> (6R)-5,10-methenyltetrahydrofolate + NADPH | intracellular | 1.5.1.5 | I33_2511 | -
MNXR3641_i: 5,10-Methenyltetrahydrofolate 5-hydrolase (decyclizing) | H2O + (6R)-5,10-methenyltetrahydrofolate <=> H(+) + 10-formyltetrahydrofolate(2-) | intracellular | 3.5.4.9, 6.3.4.3 | I33_2511 | -
MNXR2319_i: Formate:tetrahydrofolate ligase (ADP-forming) | ATP + formate + (6S)-5,6,7,8-tetrahydrofolate <=> 10-formyltetrahydrofolate(2-) + ADP + phosphate | intracellular | 3.5.4.9, 6.3.4.3 | I33_0262 or I33_0738 or I33_0739 | -
MNXR6148_i: formate:NADP+ oxidoreductase | formate + NADP(+) <=> CO(2) + NADPH | intracellular | 1.2.1.2, 1.2.1.43 | I33_1368 or I33_2764 | -
MNXR8397_i: carbon-monoxide,water:ferredoxin oxidoreductase | CO(2) + reduced ferredoxin <=> oxidized ferredoxin + H2O + carbon monoxide(1+) | intracellular | 1.2.7.4 | I33_3350 | -
MNXR56605_i: pyruvate:ferredoxin 2-oxidoreductase (CoA-acetylating) | H(+) + CO(2) + reduced ferredoxin + acetyl-CoA(4-) <=> CoA + oxidized ferredoxin + pyruvate | intracellular | 1.2.7.-, 1.2.7.1 | I33_0905 or I33_0906 or I33_0907 or I33_0908 or I33_1638 or I33_1639 or I33_1640 or I33_1641 or I33_2484 | -
MNXR3972_i: 2-oxoglutarate:ferredoxin oxidoreductase (decarboxylating) | 2 H(+) + CO(2) + 2 reduced ferredoxin + succinyl-CoA(5-) <=> CoA + 2 oxidized ferredoxin + 2-oxoglutarate | intracellular | 1.2.7.3 | I33_0908 or I33_1641 or I33_2174 or I33_2175 or I33_2484 | -
MNXR4112_i: Pyruvate:carbon-dioxide ligase (ADP-forming) | pyruvate + ATP + bicarbonate <=> H(+) + oxaloacetate + ADP + phosphate | intracellular | 6.4.1.1 | I33_1668 | -
MNXR389_i: acetyl-CoA:oxaloacetate C-acetyltransferase [(pro-S)-carboxymethyl-forming, ADP-phosphorylating] | CoA + citrate + ATP <=> acetyl-CoA(4-) + oxaloacetate + ADP + phosphate | intracellular | 2.3.3.8, 4.1.3.6 | I33_1072 or I33_2492 or I33_2972 | -
MNXR453_i: Acetate:CoA ligase (AMP-forming) | diphosphate(3-) + AMP + acetyl-CoA(4-) <=> CoA + acetate + ATP | intracellular | 6.2.1.1 | I33_3008 or I33_3022 | -
MNXR390_i: ATP:acetate phosphotransferase | acetyl phosphate(2-) + ADP <=> acetate + ATP | intracellular | 2.7.2.1, 2.7.2.15 | I33_2997 | -
MNXR341_i: Acetyl-CoA:acetyl-CoA C-acetyltransferase | CoA + acetoacetyl-CoA(4-) <=> 2 acetyl-CoA(4-) | intracellular | 2.3.1.16, 2.3.1.9 | I33_1168 or I33_2495 | -
MNXR4502_i: acetyl-CoA:phosphate acetyltransferase | CoA + acetyl phosphate(2-) <=> acetyl-CoA(4-) + phosphate | intracellular | 2.3.1.8 | I33_3914 | -
MNXR358_i: Acetyl-CoA:carbon-dioxide ligase (ADP-forming) | H(+) + malonyl-CoA(5-) + ADP + phosphate <=> acetyl-CoA(4-) + ATP + bicarbonate | intracellular | 6.4.1.2 | I33_2042 or I33_2043 or I33_2514 or I33_2515 or I33_2979 or I33_2980 | -
MNXR4384_i: Propanoyl-CoA:carbon-dioxide ligase (ADP-forming) | H(+) + (S)-methylmalonyl-CoA(5-) + ADP + phosphate <=> ATP + bicarbonate + propionyl-CoA(4-) | intracellular | 6.4.1.3 | I33_2469 | -
MNXR4381_i: phosphate:oxaloacetate carboxy-lyase (adding phosphate;phosphoenolpyruvate-forming) | H(+) + oxaloacetate + phosphate <=> CO(2) + H2O + phosphoenolpyruvate | intracellular | 4.1.1.31 | I33_3113 | -
MNXR4414_i: ATP:pyruvate,water phosphotransferase | H2O + pyruvate + ATP <=> 2 H(+) + AMP + phosphoenolpyruvate + phosphate | intracellular | 2.7.9.2 | I33_2112 or I33_3647 or I33_2976 | -
MNXR443_i: citrate hydro-lyase (cis-aconitate-forming) | H2O + cis-aconitate(3-) <=> citrate | intracellular | 4.2.1.3, 4.2.1.4 | I33_2012 | -
MNXR3601_i: Methylmalonyl-CoA epimerase | (R)-methylmalonyl-CoA(5-) <=> (S)-methylmalonyl-CoA(5-) | intracellular | 5.1.99.1 | I33_2470 | -

Genes: I33_3008, I33_3022, I33_1795, I33_1796, I33_3413, I33_2012, I33_2970, I33_1668, I33_3392, I33_2494, I33_2909, I33_1168, I33_2495, I33_2470, I33_2469, I33_3914, I33_2997, I33_2971, I33_2112, I33_3647, I33_2976, I33_2042, I33_2043, I33_2514, I33_2515, I33_2979, I33_2980, I33_4145, I33_2897, I33_2898, I33_2899, I33_2511, I33_3350, I33_0262, I33_0738, I33_0739, I33_0905, I33_0906, I33_0907, I33_0908, I33_1638, I33_1639, I33_1640, I33_1641, I33_2484, I33_1072, I33_2492, I33_2972, I33_3113, I33_2174, I33_2175, I33_1368, I33_2764